One subsystem of 28037.232 (emmamglass/PATHGENN), a genome-scale metabolic model of Streptococcus mitis: 19 reactions and 31 genes.
The model file names no subsystems; reactions are grouped by the subsystem or pathway that their identifiers have in BiGG, VMH, KEGG or MetaCyc, so a group may be only a fragment of its pathway.
The model names genes by KEGG entries, such as cace:CACET_c30780. These are probably homologs, not this organism's own genes.

1. L-Arogenate hydro-lyase (decarboxylating), EC 4.2.1.51, 4.2.1.91
   Pretyrosine + H+ → L-Phenylalanine + H2O + CO2  (cytosol)
   Genes: cace:CACET_c30780 or pau:PA14_19140 or ean:Eab7_1174 or mpri:MP3633_1170 or pru:PRU_0284 or spng:HMPREF1038_01357 or dho:Dia5BBH33_14200 or vsa:VSAL_I1534

2. Dahpsyn-Rxn.N, EC 2.5.1.54, 4.1.2.15
   Phosphoenolpyruvate + D-Erythrose4-phosphate + H2O → DAHP + Phosphate  (cytosol)
   Genes: sgw:D7D53_06255 or sgw:D7D53_06250

3. 3-Dehydroquinate-Synthase-Rxn.D, EC 4.2.3.4
   DAHP → 5-Dehydroquinate + Phosphate  (cytosol)
   Genes: spnn:T308_04150

4. 3-DEHYDROQUINATE-DEHYDRATASE-RXN, EC 4.2.1.10
   5-Dehydroquinate ⇌ H2O + 3-Dehydroshikimate  (cytosol)
   Genes: smb:smi_0755

5. Shikimate 5-Dehydrogenase, EC 1.1.1.25, 1.1.1.282
   NADP + Shikimate ⇌ 3-Dehydroshikimate + NADPH + H+  (cytosol)
   Genes: cap:CLDAP_13020 or spnn:T308_04145

6. ATP:shikimate 3-phosphotransferase, EC 2.7.1.71
   Shikimate + ATP ⇌ 3-phosphoshikimate + ADP + H+  (cytosol)
   Genes: sjj:SPJ_1270

7. 3-Phosphoshikimate 1-Carboxyvinyltransferase, EC 2.5.1.19
   Phosphoenolpyruvate + 3-phosphoshikimate → Phosphate + 5-O--1-Carboxyvinyl-3-phosphoshikimate  (cytosol)
   Genes: stv:V470_03440

8. Chorismate Synthase, EC 4.2.3.5
   5-O--1-Carboxyvinyl-3-phosphoshikimate → Phosphate + Chorismate  (cytosol)
   Genes: spnn:T308_04155

9. ANS, EC 4.1.3.27
   L-Glutamine + Chorismate → Pyruvate + Anthranilate + L-Glutamate + H+  (cytosol)
   Genes: sgw:D7D53_06520 or smb:smi_0541 or bxe:Bxe_A0954

10. ANPRT, EC 2.4.2.18
   Anthranilate + PRPP → PPi + H+ + N-5-phosphoribosyl-anthranilate  (cytosol)
   Genes: daa:AKL17_1428 or smb:smi_0543

11. Pra Isomerase, EC 5.3.1.24
   N-5-phosphoribosyl-anthranilate ⇌ 1-(2-carboxyphenylamino)-1-deoxyribulose 5-phosphate  (cytosol)
   Genes: llj:LG36_0914 or snx:SPNOXC15960

12. 1-(2-Carboxyphenylamino)-1-deoxy-D-ribulose-5-phosphate, EC 4.1.1.48
   H+ + 1-(2-carboxyphenylamino)-1-deoxyribulose 5-phosphate → H2O + CO2 + Indoleglycerol phosphate  (cytosol)
   Genes: stv:V470_02115

13. (1S,2R)-1-C-(Indol-3-Yl)Glycerol 3-Phosphate D-Glyceraldehyde-3-Phosphate-Lyase, EC 4.1.2.8, 4.2.1.20
   Indoleglycerol phosphate ⇌ indol + Glyceraldehyde3-phosphate  (cytosol)
   Genes: sgw:D7D53_06530 or sgw:D7D53_06500 or sjj:SPJ_1719

14. L-Serine hydro-lyase (adding indoleglycerol-phosphate), EC 4.2.1.122, 4.2.1.20
   L-Serine + indol → L-Tryptophan + H2O  (cytosol)
   Genes: sgw:D7D53_06530 or sgw:D7D53_06500 or sjj:SPJ_1719

15. Chorismate Pyruvate-Lyase (Amino-Accepting; Anthranilate-Forming), EC 4.1.3.27
   NH3 + Chorismate → H2O + Pyruvate + H+ + Anthranilate  (cytosol)
   Genes: sgw:D7D53_06520 or smb:smi_0541 or bxe:Bxe_A0954

16. Chorismate Mutase, EC 5.4.99.5
   Chorismate → Prephenate  (cytosol)
   Genes: spn:SP_1296

17. Prephenate Dehydratase, EC 4.2.1.51, 4.2.1.91
   Prephenate + H+ → Phenylpyruvate + H2O + CO2  (cytosol)
   Genes: cace:CACET_c30780 or pau:PA14_19140 or ean:Eab7_1174 or mpri:MP3633_1170 or pru:PRU_0284 or spng:HMPREF1038_01357 or dho:Dia5BBH33_14200 or vsa:VSAL_I1534

18. Prephenate Dehydrogenase, EC 1.3.1.12
   NAD + Prephenate → p-hydroxyphenylpyruvate + NADH + CO2  (cytosol)
   Genes: smb:smi_0759

19. L-arogenate:2-oxoglutarate aminotransferase, EC 2.6.1.57, 2.6.1.78
   Oxaloacetate + Pretyrosine ⇌ L-Aspartate + Prephenate  (cytosol)
   Genes: mdv:C5Q96_00430

Subsystem: Phenylalanine, tyrosine and tryptophan biosynthesis